O-glycan degradation in Salmonella enterica subsp enterica serovar Typhimurium str STm3
Subsystem of AGORA2 Salmonella enterica subsp enterica serovar Typhimurium str STm3, a genome-scale metabolic model of Salmonella enterica subsp enterica serovar Typhimurium str STm3, version 2.01. It holds 5 reactions and 4 genes.

1. GD1b synthase (GD1BS)
   CMP-N-acetyl-beta-neuraminate(2-) + ganglioside GM1 <=> CMP + GD1b + H+  (cytosol)
   Genes: B573_RS29540 or WP_000348074.1

2. GD2 synthase (GD2S)
   N-Acetyl-D-galactosaminyl-1,4-beta-N-acetylneuraminyl-2,3-alpha-D- galactosyl-1,4-beta-D-glucosylceramide + CMP-N-acetyl-beta-neuraminate(2-) <=> CMP + GD2 + H+  (cytosol)
   Genes: B573_RS29540 or WP_000348074.1

3. GQ1 synthase (GQ1S)
   CMP-N-acetyl-beta-neuraminate(2-) + GT1a <=> CMP + GQ1 + H+  (cytosol)
   Genes: B573_RS29540 or WP_000348074.1

4. GT1b synthase (GT1BS)
   CMP-N-acetyl-beta-neuraminate(2-) + N-acetylneuraminosyl-D-galactosyl-N-acetyl-D-galactosaminyl-(N-acetylneuraminosyl)-D-galactosyl-D-glucosylceramide dianion <=> CMP + GT1b + H+  (cytosol)
   Genes: B573_RS29540 or WP_000348074.1

5. Sialidase, Cytosol (Neu2) (NEU23)
   GT1b + H2O => N-acetylneuraminate + GD1b  (cytosol)
   Genes: WP_000871560.1 or B573_RS41160

Genes: B573_RS29540, WP_000348074.1, WP_000871560.1, B573_RS41160